One subsystem of AGORA2 Enterococcus faecalis ATCC 27959, a genome-scale metabolic model of Enterococcus faecalis ATCC 27959, version 2.01: 5 reactions and 8 genes.

reaction | equation | compartment | EC | gene rule | PMID
Cystathionine Gamma-Lyase | H2O + selenomethionine ⇌ 2-Oxobutanoate + Methaneselenol + Ammonium | cytosol | 4.4.1.1 | 1158676.3.21.peg | -
Se-Adenosylselenohomocysteine Hydrolase | H2O + Se-Adenosylselenohomocysteine → Adenosine + Selenohomocysteine | cytosol | 3.3.1.1 | UOA_RS15390 or WP_002360970.1 | -
Selanocystathionine Beta-Synthase | Selenohomocysteine + L-serine → H2O + Selenocystathionine | cytosol | 4.2.1.22 | UOA_RS03455 | -
Selenophosphate Synthase | ATP + H2O + Selenide → AMP + phosphate + Selenophosphate | cytosol | 2.7.9.3 | UOA_RS12675 | -
selenocysteine synthase | Selenophosphate + L-Seryl-tRNA(Sec) → H+ + phosphate + L-Selenocysteinyl-tRNA(Sec) | cytosol | 2.9.1.1 | UOA_RS12915 or WP_002384145.1 or WP_002357461.1 | -

Subsystem: Selenoamino acid metabolism